One subsystem of AGORA2 Mycobacterium abscessus 5S 1212, a genome-scale metabolic model of Mycobacterium abscessus 5S 1212, version 2.01: 4 reactions and 3 genes.
Reactions are grouped by the subsystem they have in other AGORA2 strains.

- 5-Aminosalicylic Acid (Mesalamine) + Acetyl-CoA => N-Acetyl-5-Aminosalicylic Acid + CoA in the cytoplasm. 5-aminosalicylic acid acetylation, encoded by 1001733.3.3942_47.peg.
- O2 [extracellular] + R788 (Fostamatinib) [extracellular] => CO2 [extracellular] + H+ [cytoplasm] + phosphate [cytoplasm] + R406 [extracellular]. Glycerone Phosphate Phosphohydrolase (Fostamatinib), encoded by 1001733.3.4038.peg.
- Gemcitabine + H2O + H+ => 2,2-Difluorodeoxyuridine + Ammonium in the cytoplasm. Cytidine Deaminase (Gemcitabine), encoded by 1001733.3.2664.peg.
- Acetyl-CoA + Isoniazid <=> N-Acetylisoniazid + CoA in the cytoplasm. 5-aminosalicylic acid acetylation, encoded by 1001733.3.3942_47.peg.

Genes: 1001733.3.3942_47.peg, 1001733.3.4038.peg, 1001733.3.2664.peg

Subsystem: Drug metabolism